Reduced_model_CF_ZeLa_P4_Bio145 (LewisLabUCSD/iCHO3K): CARNITINE SHUTTLE
Organism: an organism or community that the file does not name
3 reactions and 2 genes.

reaction | equation | compartment | EC | gene rule | PMID
C8:0 acylcarnitine transport to mitochondria | octanoyl carnitine [cytosol] => octanoyl carnitine [mitochondrion] | several | - | Slc25a20 | -
carnitine O-acetyltransferase | acetyl-coa + l-carnitine <=> coenzyme a + o acetylcarnitine c9h17no4 | cytosol | 2.3.1.7 | Crat | -
Malonyl carnitine transport into mitochondria | Malonylcarnitine [cytosol] => Malonylcarnitine [mitochondrion] | several | - | Slc25a20 | -